One subsystem of AGORA2 Escherichia coli O104 H4 str GOS1, a genome-scale metabolic model of Escherichia coli O104 H4 str GOS1, version 2.01: 18 reactions and 32 genes.

- N-acetylneuraminate → N-acetyl-D-mannosamine + Pyruvate in the cytosol. N-Acetylneuraminate lyase (EC 4.1.3.3), encoded by (WP_000224714.1 or IQ3_RS0120110) or (IQ3_RS0120110 or WP_000224714.1). Rhea 23299; KEGG R01811; MetaNetX MNXR95296.
- N-acetyl-D-mannosamine + ATP → N-acetyl-D-mannosamine 6-phosphate(2-) + ADP + H+ in the cytosol. N-Acetyl-D-Mannosamine Kinase (EC 2.7.1.60), encoded by WP_000209017.1 or IQ3_RS0120095. Rhea 25256; KEGG R02705; MetaNetX MNXR95805.
- N-acetyl-D-mannosamine 6-phosphate(2-) ⇌ N-acetyl-D-glucosamine 6-phosphate(2-) in the cytosol. N-acetylmannosamine 6-phosphate epimerase (EC 5.1.3.9), encoded by WP_000859648.1 or IQ3_RS0111680 or IQ3_RS0120100. MetaNetX MNXR81674.
- N-acetyl-D-glucosamine 6-phosphate(2-) ⇌ N-Acetyl-D-glucosamine 1-phosphate in the cytosol. Phosphoacetylglucosamine Mutase (EC 5.4.2.3), encoded by WP_000816471.1 or IQ3_RS0114050 or WP_000090635.1. MetaNetX MNXR95250.
- N-Acetyl-D-glucosamine 1-phosphate + H+ + UTP → Diphosphate + UDP-N-acetyl-alpha-D-glucosamine(2-) in the cytosol. UDP-N-Acetylglucosamine Diphosphorylase (EC 2.7.7.23), encoded by 1038927.4.937_5_4.peg. MetaNetX MNXR105033.
- UDP-N-acetyl-alpha-D-glucosamine(2-) ⇌ UDP-N-acetyl-D-mannosamine in the cytosol. UDP-N-acetylglucosamine 2-epimerase (EC 5.1.3.14), encoded by IQ3_RS0115825. MetaNetX MNXR55976.
- H2O + 2 NAD+ + UDP-N-acetyl-D-mannosamine → 3 H+ + 2 NADH + UDP-N-acetyl-D-mannosaminouronate in the cytosol. UDP-N-acetyl-D-mannosamine oxidoreductase (EC 1.1.1.336), encoded by IQ3_RS0115830 or WP_000006625.1. MetaNetX MNXR55975.
- H2O + UDP-N-acetyl-alpha-D-glucosamine(2-) ⇌ N-acetyl-D-mannosamine + H+ + UDP in the cytosol. UDP-N-acetyl-D-glucosamine 2-epimerase (Hydrolysis) (EC 3.2.1.183, 5.1.3.14, 5.1.3.7), encoded by IQ3_RS0115825. KEGG R00414; MetaNetX MNXR105025.
- N-acetyl-D-mannosamine + phosphate ⇌ N-acetyl-D-mannosamine 6-phosphate(2-) + H2O in the cytosol. N-Acetyl-D-mannosamine 6-phosphate hydrolase, encoded by WP_001299673.1.
- UDP-N-acetyl-alpha-D-glucosamine(2-) ⇌ UDP-N-acetyl-D-galactosamine(2-) in the cytosol. UDP-N-Acetylglucosamine 4-Epimerase (EC 5.1.3.7), encoded by IQ3_RS0113315 or (WP_001265438.1 or IQ3_RS0113315 or IQ3_RS0107165). MetaNetX MNXR55978.
- (R)-3-Hydroxytetradecanoyl-[acyl-carrier protein] + UDP-N-acetyl-alpha-D-glucosamine(2-) ⇌ acyl carrier protein + UDP-3-O-(3-hydroxytetradecanoyl)-N-acetylglucosamine in the cytosol. UDP-N-acetylglucosamine acyltransferase (EC 2.3.1.129), encoded by WP_000565966.1 or IQ3_RS0114580. MetaNetX MNXR38095.
- Phosphoenolpyruvate + UDP-N-acetyl-alpha-D-glucosamine(2-) ⇌ phosphate + UDP-N-acetyl-3-O-(1-carboxyvinyl)-D-glucosamine in the cytosol. UDP-N-acetylglucosamine 1-carboxyvinyltransferase (EC 2.5.1.7), encoded by IQ3_RS0119950 or WP_000357259.1. MetaNetX MNXR55980.
- N-acetyl-D-glucosamine 6-phosphate(2-) + H2O → Acetate + D-Glucosamine 6-phosphate in the cytosol. N-Acetylglucosamine-6-Phosphate Deacetylase (EC 3.5.1.25), encoded by WP_001307408.1 or WP_000271147.1 or IQ3_RS0120575. Rhea 22939; KEGG R02059; MetaNetX MNXR95528.
- D-Glucosamine 6-phosphate + H2O → D-Fructose 6-phosphate + Ammonium in the cytosol. Glucosamine-6-Phosphate Deaminase (EC 3.5.99.6), encoded by IQ3_RS0120570 or WP_001237072.1 or WP_000766907.1. Rhea 12175; KEGG R00765; MetaNetX MNXR99905.
- D-Fructose 6-phosphate + L-glutamine → D-Glucosamine 6-phosphate + L-glutamate in the cytosol. Glutamine-Fructose-6-Phosphate Transaminase (EC 2.6.1.16), encoded by 1038927.4.938.peg. MetaNetX MNXR100107.
- N,N-diacetylchitobiose + H2O ⇌ 2 N-acetyl-D-glucosamine in the cytosol. Hexosaminidase (EC 3.2.1.52), encoded by WP_000529331.1. MetaNetX MNXR5635.
- UDP-glucosamine ⇌ UDP-galactosamine in the cytosol. UDPglucosamine 4-epimerase, encoded by IQ3_RS0113315 or IQ3_RS0107165 or WP_001265438.1.
- ATP + D-Glucosamine → ADP + D-Glucosamine 6-phosphate + H+ in the cytosol. Hexokinase (D-Glucosamine:ATP) (EC 2.7.1.1, 2.7.1.8), encoded by IQ3_RS0107775 or WP_001208134.1. Rhea 10951; KEGG R01961; MetaNetX MNXR100613.

Genes: WP_000816471.1, IQ3_RS0114050, WP_000090635.1, WP_000224714.1, IQ3_RS0120110, WP_001307408.1, WP_000271147.1, IQ3_RS0120575, WP_000529331.1, WP_000859648.1, IQ3_RS0111680, IQ3_RS0120100, WP_000209017.1, IQ3_RS0120095, WP_001299673.1, IQ3_RS0113315, IQ3_RS0107165, WP_001265438.1, IQ3_RS0120570, WP_001237072.1, WP_000766907.1, 1038927.4.938.peg, IQ3_RS0107775, WP_001208134.1, IQ3_RS0115830, WP_000006625.1, IQ3_RS0115825, WP_000565966.1, IQ3_RS0114580, IQ3_RS0119950, WP_000357259.1, 1038927.4.937_5_4.peg

Subsystem: Aminosugar metabolism